Clostridium difficile 630 (csbl/Jenior_CdifficileGENRE_2021), a genome-scale metabolic model of Clostridioides difficile 630: subsystems with one or two reactions
The model file names no subsystems; reactions are grouped by the subsystem or pathway that their identifiers have in BiGG, VMH, KEGG or MetaCyc, so a group may be only a fragment of its pathway.

Biosynthesis of siderophore group nonribosomal peptides
- H2O + Isochorismate -> Pyruvate + 2,3-Dihydroxy-2,3-dihydrobenzoate in the cytosol. Isochorismate pyruvate-hydrolase (EC 3.3.2.1), encoded by 272563.8.peg.1498 or 272563.8.peg.3805.
- Isochorismate -> Pyruvate + SALC in the cytosol. isochorismate pyruvate-lyase (salicylate-forming) (EC 4.2.99.21), encoded by 272563.8.peg.295.

thiocyanate degradation II
- H2O + 2 H+ + Thiocyanate <-> NH3 + Carbonyl sulfide in the cytosol. thiocyanate aminohydrolase (EC 3.5.5.8), encoded by 272563.8.peg.2189.

S-adenosyl-L-methionine cycle I
- S-Ribosylhomocysteine -> Homocysteine + 4-5-dihydroxy-2-3-pentanedione in the cytosol. S-ribosylhomocysteine lyase (EC 4.4.1.21), encoded by 272563.8.peg.3770.

superpathway of purines degradation in plants
- H2O + H+ + Guanosine <-> NH3 + Xanthosine in the cytosol. Guanosine aminohydrolase (EC 3.5.4.15), encoded by 272563.8.peg.1630.

Ethylbenzene degradation
- H2O + 2-Hydroxy-6-oxo-octa-2,4-dienoate <-> H+ + Propionate + Oxopent-4-enoate in the cytosol. 2-Hydroxy-6-oxo-octa-2,4-dienoate acylhydrolase (EC 3.7.1.-), encoded by 272563.8.peg.3588.

(aminomethyl)phosphonate degradation
- H2O + PPi -> 2 Phosphate + H+ in the cytosol. diphosphate phosphohydrolase (EC 3.6.1.1), encoded by 272563.8.peg.353.

pyruvate fermentation to opines
- H2O + NAD + beta-Alanopine <-> NADH + Pyruvate + H+ + beta-Alanine in the cytosol. N-(D-1-carboxyethyl)-beta-alanine:NAD+ oxidoreductase (beta-alanine-forming) (EC 1.5.1.26), encoded by 272563.8.peg.2946.

2-O-alpha-mannosyl-D-glycerate degradation
- H2O + 2(alpha-D-Mannosyl-6-phosphate)-D-glycerate <-> H+ + Glycerate + D-mannose-6-phosphate in the cytosol. 2-O-(6-phospho-alpha-D-mannosyl)-D-glycerate 6-phosphomannohydrolase (EC 3.2.1.170), encoded by 272563.8.peg.2693 or 272563.8.peg.3229.

Carbon fixation pathways in prokaryotes
- (3S)-Citryl-CoA <-> Acetyl-CoA + Oxaloacetate + H+ in the cytosol. (3S)-citryl-CoA oxaloacetate-lyase (acetyl-CoA-forming) (EC 4.1.3.34), encoded by 272563.8.peg.1519.

Sphingolipid metabolism
- H2O + Sphingomyelin <-> H+ + Ceramide + Phosphocholine in the cytosol. Sphingomyelin cholinephosphohydrolase (EC 3.1.4.12), encoded by 272563.8.peg.217 or 272563.8.peg.724 or 272563.8.peg.725.
- Neu5Ac + Cerebroside <-> H2O + GM4 in the cytosol. Acylneuraminyl hydrolase (EC 3.2.1.18), encoded by 272563.8.peg.409 or 272563.8.peg.856.

fructan biosynthesis
- 2 Sucrose <-> D-Glucose + 1F-beta-D-Fructosylsucrose in the cytosol. sucrose:sucrose 1'-beta-D-fructosyltransferase (EC 2.4.1.99), encoded by 272563.8.peg.3711.

citrate lyase activation
- ATP + Dephospho-CoA -> Adenine + 2'-(5''-triphosphoribosyl)-3'-dephospho-CoA in the cytosol. ATP:3'-dephospho-CoA 5-triphosphoribosyltransferase (EC 2.4.2.52, 2.7.8.25), encoded by 272563.8.peg.3645.

Clavulanic acid biosynthesis
- L-Arginine + Glyceraldehyde3-phosphate <-> Phosphate + H+ + L-N2-(2-Carboxyethyl)arginine in the cytosol. CEA synthetase (EC 2.5.1.66), encoded by 272563.8.peg.139.

acetyl-CoA fermentation to butanoate II
- NADP + 3-Hydroxybutanoyl-CoA <-> NADPH + 2 H+ + Acetoacetyl-CoA in the cytosol. (S)-3-Hydroxybutanoyl-CoA:NADP+ oxidoreductase (EC 1.1.1.157, 1.1.1.36), encoded by 272563.8.peg.1110.

Ether lipid metabolism
- CMP + 2 H+ + Plasmenylethanolamine <-> CDPethanolamine + 1-Alkenyl-2-acylglycerol in the cytosol. ethanolaminephosphotransferase (EC 2.7.8.1), encoded by 272563.8.peg.2778.
- CDPethanolamine + 1-Alkyl-2-acylglycerol <-> CMP + 2 H+ + 1-Alkyl-2-acylglycerophosphoethanolamine in the cytosol. CDPethanolamine:1-alkyl-2-acylglycerol ethanolaminephosphotransferase (EC 2.7.8.1), encoded by 272563.8.peg.2778.

Lipoic acid metabolism
- ATP + Lipoate -> PPi + Lipoyl-AMP in the cytosol. ATP:lipoate adenylyltransferase (EC 2.7.7.63), encoded by 272563.8.peg.1731 or 272563.8.peg.55 or 272563.8.peg.770.

succinoglycan biosynthesis
- UDP-galactose + Undecaprenylphosphate <-> UMP + alpha-D-Galactosyl-diphosphoundecaprenol in the cytosol. UDP galactose:undecaprenyl-phosphate galactose phosphotransferase (EC 2.7.8.6), encoded by 272563.8.peg.2910.

Indole alkaloid biosynthesis
- S-Adenosyl-L-methionine + 16-Methoxy-2,3-dihydro-3-hydroxytabersonine <-> S-Adenosyl-homocysteine + H+ + Deacetoxyvindoline in the cytosol. S-Adenosyl-L-methionine:16-methoxy-2,3-dihydro-3-hydroxytabersonine N-methyltransferase (EC 2.1.1.99), encoded by 272563.8.peg.1587.

DDT degradation
- H2O + 6-Oxo-2-hydroxy-7-(4'-chlorophenyl)-3,8,8-trichloroocta-2E,4E,7E- trienoate <-> H+ + 2-(4'-Chlorophenyl)-3,3-dichloropropenoate + 2-Hydroxy-3-chloropenta-2,4-dienoate in the cytosol. TCOA hydrolase (EC 3.7.1.-), encoded by 272563.8.peg.3588.

superpathway of chorismate metabolism
- H2O + GTP -> Formate + H+ + 7,8-Dihydroneopterin 3'-triphosphate in the cytosol. GTP 7,8-8,9-dihydrolase (EC 3.5.4.16), no gene assigned.

Chloroalkane and chloroalkene degradation
- NAD + trans-3-Chloro-2-propene-1-ol <-> NADH + H+ + 3-Chloroallyl aldehyde in the cytosol. trans-3-Chloro-2-propene-1-ol:NAD+ oxidoreductase (EC 1.1.1.1), encoded by 272563.8.peg.3111 or 272563.8.peg.3150 or 272563.8.peg.3249 or 272563.8.peg.354.
- NAD + cis-3-Chloro-2-propene-1-ol <-> NADH + H+ + cis-3-Chloroallyl aldehyde in the cytosol. cis-3-Chloro-2-propene-1-ol:NAD+ oxidoreductase (EC 1.1.1.1), encoded by 272563.8.peg.3111 or 272563.8.peg.3150 or 272563.8.peg.3249 or 272563.8.peg.354.

Ubiquinone and other terpenoid-quinone biosynthesis
- 2-Oxoglutarate + L-Tyrosine <-> L-Glutamate + p-hydroxyphenylpyruvate in the cytosol. L-Tyrosine:2-oxoglutarate aminotransferase (EC 2.6.1.1, 2.6.1.5, 2.6.1.57), encoded by 272563.8.peg.2315 or 272563.8.peg.2624.
- ATP + CoA + 4-Coumarate -> PPi + AMP + H+ + 4-Coumaroyl-CoA in the cytosol. 4-Coumarate:CoA ligase (AMP-forming) (EC 6.2.1.12), no gene assigned.

Flavone and flavonol biosynthesis
- S-Adenosyl-L-methionine + Apigenin <-> S-Adenosyl-homocysteine + H+ + Acacetin in the cytosol. S-Adenosyl-L-methionine:5,7,4'-trihydroxyflavone 4'-O-methyltransferase (EC 2.1.1.75), encoded by 272563.8.peg.196.

rubber biosynthesis
- Isopentenyldiphosphate + Farnesyldiphosphate -> PPi + H+ + trans,trans,cis-Geranylgeranyl diphosphate in the cytosol. Farnesyl diphosphate:Isopentenyl diphosphate farnesyl cistransferase (EC 2.5.1.-), encoded by 272563.8.peg.2248 or 272563.8.peg.2889.

sophoraflavanone G biosynthesis
- DMAPP + Leachianone G <-> PPi + H+ + Sophoraflavanone G in the cytosol. dimethylallyl-diphosphate:leachianone-G 2''-dimethylallyltransferase (EC 2.5.1.71), encoded by 272563.8.peg.2071.

Tropane, piperidine and pyridine alkaloid biosynthesis
- Acetyl-CoA + Pseudotropine <-> CoA + Acetylpseudotropine in the cytosol. acetyl-CoA:pseudotropine O-acetyltransferase (EC 2.3.1.186), encoded by 272563.8.peg.128.

galactitol degradation
- NAD + Galactitol 1-phosphate <-> NADH + L-Tagatose 6-phosphate in the cytosol. galactitol-1-phosphate:NAD+ oxidoreductase (EC 1.1.1.251), encoded by 272563.8.peg.2393 or 272563.8.peg.2440 or 272563.8.peg.2441 or 272563.8.peg.514.

Tryptophan metabolism
- H2O + NADP + 5-(2'-Formylethyl)-4,6-dihydroxypicolinate <-> NADPH + 2 H+ + 5-(2'-Carboxyethyl)-4,6-dihydroxypicolinate in the cytosol. rxn03366 (EC 1.2.1.-), encoded by 272563.8.peg.3377.
- H2O + NAD + 5-(2'-Formylethyl)-4,6-dihydroxypicolinate <-> NADH + 2 H+ + 5-(2'-Carboxyethyl)-4,6-dihydroxypicolinate in the cytosol. rxn03365 (EC 1.2.1.-), encoded by 272563.8.peg.3377.

superpathway of phospholipid biosynthesis II (plants)
- CTP + N-Methylethanolamine phosphate <-> PPi + CDP-N-methylethanolamine in the cytosol. CTP:N-methylethanolamine-phosphate cytidylyltransferase (EC 2.7.7.57), encoded by 272563.8.peg.56.

adenosylcobalamin biosynthesis II (aerobic)
- S-Adenosyl-L-methionine + UroporphyrinogenIII <-> S-Adenosyl-homocysteine + H+ + Precorrin 1 in the cytosol. S-adenosyl-L-methionine:uroporphyrinogen-III C-methyltransferase (EC 2.1.1.107), encoded by 272563.8.peg.3583.
- S-Adenosyl-L-methionine + Precorrin 1 <-> S-Adenosyl-homocysteine + Precorrin 2 in the cytosol. S-adenosyl-L-methionine:precorrin-1 C-methyltransferase (EC 2.1.1.107), encoded by 272563.8.peg.3583.

D-Alanine metabolism
- L-Alanine <-> D-Alanine in the cytosol. alanine racemase (EC 5.1.1.1), no gene assigned.

Dioxin degradation
- H2O + 2-Hydroxy-6-oxo-(2'-aminophenyl)-hexa-2,4-dienoate <-> H+ + Anthranilate + Oxopent-4-enoate in the cytosol. 2-Hydroxy-6-oxo-(2'-aminophenyl)-hexa-2,4-dienoate benzoylhydrolase (EC 3.7.1.-, 3.7.1.13), encoded by 272563.8.peg.3588.

Caprolactam degradation
- H2O + O2 + Cyclohexanamine <-> NH3 + H2O2 + Cyclohexanone in the cytosol. Cyclohexylamine:oxygen oxidoreductase (deaminating) (EC 1.4.3.12), encoded by 272563.8.peg.2488.

Lipopolysaccharide biosynthesis
- CTP + KDO -> PPi + H+ + CMP-KDO in the cytosol. CTP:3-deoxy-D-manno-octulosonate cytidylyltransferase (EC 2.7.7.38), encoded by 272563.8.peg.2247.

superpathway of methylglyoxal degradation
- D-Lactate + Ubiquinone-8 -> Pyruvate + Ubiquinol-8 in the cytosol. D-lactate dehydrogenase (EC 1.1.-.-, 1.1.2.4, 1.1.5.-), encoded by 272563.8.peg.414.

aerobic respiration I (cytochrome c)
- NADH + H+ + Ubiquinone-8 -> NAD + Ubiquinol-8 in the cytosol. dihydronicotinamide adenine dinucleotide-coenzyme Q reductase (EC 1.6.5.2, 1.6.5.3, 1.6.5.9), encoded by 272563.8.peg.1886 or 272563.8.peg.2663.

Xylene degradation
- H2O + 2-Hydroxy-6-oxo-7-methylocta-2,4-dienoate -> Oxopent-4-enoate + Isobutyrate in the cytosol. 2-Hydroxy-6-oxo-7-methylocta-2,4-dienoate acylhydrolase (EC 3.7.1.-), encoded by 272563.8.peg.3588.
- Acetate + H+ + Oxopent-4-enoate <-> H2O + 2-Hydroxy-6-oxo-hept-2,4-dienoate in the cytosol. 2-hydroxymuconic semi-aldehyde (m-xylene) (EC 3.7.1.-), encoded by 272563.8.peg.3588.

acetoin degradation
- NAD + CoA + ACTN <-> NADH + Acetyl-CoA + H+ + Acetaldehyde in the cytosol. acetyl-CoA:acetoin O-acetyltransferase (EC 2.3.1.190), encoded by 272563.8.peg.45 and 272563.8.peg.46 and 272563.8.peg.47 and 272563.8.peg.48.

ophiobolin F biosynthesis
- Isopentenyldiphosphate + Geranylgeranyl diphosphate -> PPi + H+ + pendp in the cytosol. geranylgeranyl-diphosphate:isopentenyl-diphosphate transtransferase (EC 2.5.1.81), encoded by 272563.8.peg.3425.

Synthesis and degradation of ketone bodies
- NAD + (R)-3-Hydroxybutanoate <-> NADH + H+ + Acetoacetate in the cytosol. (R)-3-Hydroxybutanoate:NAD+ oxidoreductase (EC 1.1.1.30), encoded by 272563.8.peg.2803.

Metabolism of xenobiotics by cytochrome P450
- NADH + H+ + Chloral hydrate <-> H2O + NAD + Trichloroethanol in the cytosol. Trichloroethanol:NAD+ oxidoreductase (EC 1.1.1.1), encoded by 272563.8.peg.3111 or 272563.8.peg.3150 or 272563.8.peg.3249 or 272563.8.peg.354.

Ascorbate and aldarate metabolism
- Phosphate + H+ + GDP-L-galactose <-> GDP + L-Galactose 1-phosphate in the cytosol. GDP-L-galactose phosphorylase (EC 2.7.7.-, 2.7.7.69), encoded by 272563.8.peg.2588.

Glycosphingolipid biosynthesis - ganglio series
- CMP-N-acetylneuraminate + GM3 <-> CMP + H+ + GD3 in the cytosol. CMP-N-acetylneuraminate:alpha-N-acetylneuraminyl-2,3-beta-D-galactoside alpha-2,8-N-acetylneuraminyltransferase (EC 2.4.99.8), encoded by 272563.8.peg.1264.

Retinol metabolism
- NAD + Retinol <-> NADH + H+ + Retinal in the cytosol. Retinol:NAD+ oxidoreductase (EC 1.1.1.1, 1.1.1.105), encoded by 272563.8.peg.3111 or 272563.8.peg.3150 or 272563.8.peg.3249 or 272563.8.peg.354.

Zeatin biosynthesis
- ATP + DMAPP -> PPi + H+ + Isopentenyl-ATP in the cytosol. 2-Isopentenyl-diphosphate:ATP delta2-isopentenyltransferase (EC 2.5.1.-, 2.5.1.112), encoded by 272563.8.peg.1522.
- ADP + DMAPP <-> PPi + H+ + Isopentenyl-ADP in the cytosol. 2-Isopentenyl-diphosphate:ADP delta2-isopentenyltransferase (EC 2.5.1.-, 2.5.1.112), encoded by 272563.8.peg.1522.

long-chain fatty acid activation
- ATP + CoA + ocdca -> PPi + AMP + H+ + strcoa in the cytosol. acyl-coenzyme A ligase (EC 6.2.1.3), encoded by 272563.8.peg.3114.
- ATP + CoA + Myristic acid -> PPi + AMP + H+ + Myristoyl-CoA in the cytosol. acyl-coenzyme A ligase (EC 6.2.1.3), encoded by 272563.8.peg.3114.

vicianin bioactivation
- Mandelonitrile + Vicianose <-> H2O + (R)-Vicianin in the cytosol. vicianin beta-glucosidase (EC 3.2.1.119), encoded by 272563.8.peg.1405 or 272563.8.peg.2631 or 272563.8.peg.3204 or 272563.8.peg.903.

L-lysine biosynthesis V
- NADPH + H+ + N2-Acetyl-L-aminoadipyl-delta-phosphate -> NADP + Phosphate + N2-Acetyl-L-aminoadipate semialdehyde in the cytosol. LysW-gamma-L-alpha-aminoadipate 6-semialdehyde:NADP+ 6-oxidoreductase (phosphorylating) (EC 1.2.1.-), encoded by 272563.8.peg.3377.

Sesquiterpenoid and triterpenoid biosynthesis
- Farnesyldiphosphate <-> PPi + H+ + alpha-Farnesene in the cytosol. (2E,6E)-farnesyl-diphosphate lyase [(3E,6E)-alpha-farnesene-forming] (EC 4.2.3.46), encoded by 272563.8.peg.1926.

Drug metabolism - other enzymes
- PRPP + 5-FU <-> PPi + 5-Fluorouridine monophosphate in the cytosol. 5-fluorouridine monophosphate:diphosphate phospho-alpha-D-ribosyl-transferase (EC 2.4.2.10), encoded by 272563.8.peg.238.
- H2O + H+ + 5'-Deoxy-5-fluorocytidine <-> NH3 + Doxifluridine in the cytosol. 5'-deoxy-5-fluorocytidine aminohydrolase (EC 3.5.4.5), encoded by 272563.8.peg.757.

sedoheptulose bisphosphate bypass
- ATP + Sedoheptulose7-phosphate -> ADP + H+ + Sedoheptulose 1,7-bisphosphate in the cytosol. ATP:Sedoheptulose 7-phosphate 1-phosphotransferase (EC 2.7.1.11), encoded by 272563.8.peg.3558.

Polyketide sugar unit biosynthesis
- dTDP-4-amino-4,6-dideoxy-D-glucose <-> NH3 + dTDP-3-oxo-4,6-dideoxy-D-glucose in the cytosol. dTDP-4-amino-4,6-dideoxy-D-glucose ammonia-lyase(dTDP-3-oxo-4,6-dideoxy-D-glucose-forming) (EC 4.3.1.-), encoded by 272563.8.peg.570.

L-cysteine degradation III
- HCN + Mercaptopyruvate <-> Pyruvate + H+ + Thiocyanate in the cytosol. 3-mercaptopyruvate:cyanide sulfurtransferase (EC 2.8.1.2), encoded by 272563.8.peg.318.

Monoterpenoid biosynthesis
- H2O + Geranyldiphosphate <-> PPi + H+ + Linalool in the cytosol. geranyl-diphosphate diphosphate-lyase [(3R)-linalool-forming] (EC 4.2.3.26), encoded by 272563.8.peg.1211.

2'-deoxymugineic acid phytosiderophore biosynthesis
- 3 S-Adenosyl-L-methionine <-> 4 H+ + 3 5-Methylthioadenosine + Nicotianamine in the cytosol. S-adenosyl-L-methionine:S-adenosyl-L-methionine 3-amino-3-carboxypropyltransferase (EC 2.5.1.43), encoded by 272563.8.peg.1670.

NAD de novo biosynthesis IV (anaerobic)
- L-Aspartate + H+ + Fumarate <-> Succinate + Iminoaspartate in the cytosol. L-aspartate:fumarate oxidoreductase (deaminating) (EC 1.4.3.16), encoded by 272563.120.peg.2504.

L-alanine degradation II (to D-lactate)
- H2O + NAD + L-Glutamate <-> NADH + NH3 + 2-Oxoglutarate + H+ in the cytosol. Glutamate dehydrogenase (NAD) (EC 1.4.1.2, 1.4.1.3, 1.4.1.4), encoded by 272563.120.peg.195.

pyrimidine deoxyribonucleosides degradation
- Phosphate + Thymidine <-> Thymine + deoxyribose-1-phosphate in the cytosol. Thymidine-orthophosphate deoxyribosyltransferase (EC 2.4.2.4), encoded by 272563.8.peg.1284.

L-tyrosine degradation IV (to 4-methylphenol)
- 4-Hydroxyphenylacetate <-> CO2 + p-Cresol in the cytosol. 4-hydroxyphenylacetate carboxy-lyase (EC 4.1.1.83), encoded by 272563.120.peg.166 and 272563.120.peg.167.

L-isoleucine degradation I
- NAD + CoA + 3MOP <-> NADH + CO2 + 2-Methylbutyryl-CoA in the cytosol. (S)-3-methyl-2-oxopentanoate:NAD+ 2-oxidoreductase (CoA-methylbutanoylating) (EC 1.2.1.-, 1.2.1.25), no gene assigned.

trehalose biosynthesis I
- UDP-glucose + D-glucose-6-phosphate <-> UDP + Trehalose 6-phosphate in the cytosol. UDPglucose:D-glucose-6-phosphate 1-alpha-D-glucosyltransferase (EC 2.4.1.15), no gene assigned.

L-lysine biosynthesis I
- Pyruvate + L-Aspartate4-semialdehyde -> 2 H2O + H+ + Dihydrodipicolinate in the cytosol. L-Aspartate-4-semialdehyde hydro-lyase (adding pyruvate and cyclizing) (EC 4.2.1.52), no gene assigned.

vancomycin resistance I
- H2O + Ala-Ala <-> 2 D-Alanine in the cytosol. D-Ala-D-Ala dipeptidase (EC 3.4.13.22, 3.4.17.14), no gene assigned.

poly(ribitol phosphate) wall teichoic acid biosynthesis I (B. subtilis)
- UDP-N-acetyl-D-mannosamine + Undecaprenyl diphospho N-acetyl-glucosamine <-> UDP + N-Acetyl-beta-D-mannosaminyl-1,4-N-acetyl-D- glucosaminyldiphosphoundecaprenol in the cytosol. UDP-N-acetyl-D-mannosamine:N-acetyl-beta-D-glucosaminyldiphosphoundecaprenol beta-1,4-N-acetylmannosaminyltransferase (EC 2.4.1.187), no gene assigned.

Toluene degradation
- H2O + NADP + p-Hydroxybenzaldehyde <-> NADPH + 2 H+ + 4-Hydroxybenzoate in the cytosol. 4-Hydroxybenzaldehyde:NADP+ oxidoreductase (EC 1.2.1.7), no gene assigned.

enterobacterial common antigen biosynthesis
- UDP-N-acetylglucosamine + Undecaprenylphosphate <-> UMP + Undecaprenyl diphospho N-acetyl-glucosamine in the cytosol. UDP-N-acetyl-D-glucosamine:undecaprenyl-phosphate N-acetyl-D-glucosamine phosphotransferase (EC 2.7.8.33), encoded by 272563.8.peg.818.

ATP biosynthesis
- ADP [cytosol] + 0.05 Phosphate [cytosol] + H+ [periplasm] -> H2O [cytosol] + ATP [cytosol] + H+ [cytosol]. ATP synthase (four protons for one ATP) (EC 3.6.3.14, 7.1.2.2), encoded by 272563.8.peg.3633 and 272563.8.peg.3632 and 272563.8.peg.3636 and 272563.8.peg.3635 and 272563.8.peg.3634 and (272563.8.peg.3640 or 272563.8.peg.3641).

manganese oxidation I
- H2O2 + 2 H+ -> 2 H2O in the cytosol. Mn(II):hydrogen-peroxide oxidoreductase (EC 1.11.1.13), encoded by 272563.8.peg.1708.